Metabolic pathways in an organism or community that the file does not name (part 2 of 3)
Subsystem of model_aferrooxidans_tese (ruirnunes/MicrobialCommunity), a genome-scale metabolic model of an organism or community that the file does not name. It holds 473 reactions and 336 genes.

reaction | equation | compartment | EC | gene rule | PMID
5-Phosphoribosylamine + Diphosphate + L-Glutamate <=> L-Glutamine + 5-Phospho-alpha-D-ribose 1-diphosphate + H2O | 5-Phosphoribosylamine + Diphosphate + L-Glutamate ⇌ L-Glutamine + 5-Phospho-alpha-D-ribose 1-diphosphate + H2O | cytoplasmic | 2.4.2.14 | Afer_1942 | -
ATP + UTP + L-Glutamine + H2O => ADP + Orthophosphate + CTP + L-Glutamate | L-Glutamine + UTP + ATP + H2O → CTP + ADP + Orthophosphate + L-Glutamate | cytoplasmic | 6.3.4.2 | Afer_1135 | -
2-C-Methyl-D-erythritol 4-phosphate + CTP => 4-(Cytidine 5'-diphospho)-2-C-methyl-D-erythritol + Diphosphate | CTP + 2-C-Methyl-D-erythritol 4-phosphate → Diphosphate + 4-(Cytidine 5'-diphospho)-2-C-methyl-D-erythritol | cytoplasmic | 2.7.7.60 | Afer_1900 | -
4-(Cytidine 5'-diphospho)-2-C-methyl-D-erythritol + ATP => 2-Phospho-4-(cytidine 5'-diphospho)-2-C-methyl-D-erythritol + ADP | 4-(Cytidine 5'-diphospho)-2-C-methyl-D-erythritol + ATP → ADP + 2-Phospho-4-(cytidine 5'-diphospho)-2-C-methyl-D-erythritol | cytoplasmic | 2.7.1.148 | Afer_0526 | -
2-Phospho-4-(cytidine 5'-diphospho)-2-C-methyl-D-erythritol => 2-C-Methyl-D-erythritol 2,4-cyclodiphosphate + CMP | 2-Phospho-4-(cytidine 5'-diphospho)-2-C-methyl-D-erythritol → 2-C-Methyl-D-erythritol 2,4-cyclodiphosphate + CMP | cytoplasmic | 4.6.1.12 | Afer_1900 | -
2-C-Methyl-D-erythritol 2,4-cyclodiphosphate + Reduced flavodoxin => 1-Hydroxy-2-methyl-2-butenyl 4-diphosphate + H2O + Oxidized flavodoxin | 2-C-Methyl-D-erythritol 2,4-cyclodiphosphate + 2 H+ + Reduced flavodoxin → 1-Hydroxy-2-methyl-2-butenyl 4-diphosphate + Oxidized flavodoxin + H2O | cytoplasmic | 1.17.7.3 | Afer_0633 | -
1-Hydroxy-2-methyl-2-butenyl 4-diphosphate + 2 Reduced ferredoxin + 2 H+ => Isopentenyl diphosphate + 2 Oxidized ferredoxin + H2O | 1-Hydroxy-2-methyl-2-butenyl 4-diphosphate + 2 Reduced ferredoxin + 2 H+ → Isopentenyl diphosphate + 2 Oxidized ferredoxin + H2O | cytoplasmic | 2.4.1.65 | - | -
Geranyl diphosphate + Isopentenyl diphosphate => Diphosphate + trans,trans-Farnesyl diphosphate | Geranyl diphosphate + Isopentenyl diphosphate → Diphosphate + trans,trans-Farnesyl diphosphate | cytoplasmic | 2.5.1.10 | Afer_0471 | -
Dimethylallyl diphosphate + Isopentenyl diphosphate => Diphosphate + Geranyl diphosphate | Dimethylallyl diphosphate + Isopentenyl diphosphate → Geranyl diphosphate + Diphosphate | cytoplasmic | 2.5.1.1 | Afer_0471 | -
Glycine + 2-Oxoglutarate <=> Glyoxylate + L-Glutamate | Glycine + 2-Oxoglutarate ⇌ Glyoxylate + L-Glutamate | cytoplasmic | 2.6.1.44, 2.6.1.4 | - | -
L-Phenylalanine + 2-Oxoglutarate <=> Phenylpyruvate + L-Glutamate | L-Phenylalanine + 2-Oxoglutarate ⇌ Phenylpyruvate + L-Glutamate | cytoplasmic | 2.6.1.57, 2.6.1.5, 2.6.1.1, 2.6.1.9 | Afer_1531 or Afer_1110 | -
4-Aminobutanoate + 2-Oxoglutarate <=> Succinate semialdehyde + L-Glutamate | 4-Aminobutanoate + 2-Oxoglutarate ⇌ Succinate semialdehyde + L-Glutamate | cytoplasmic | 2.6.1.19 | Afer_0941 or Afer_0700 | -
L-Glutamate => 4-Aminobutanoate + CO2 | L-Glutamate → CO2 + 4-Aminobutanoate | cytoplasmic | 4.1.1.15 | Afer_1640 | -
4-Aminobutyraldehyde + NAD+ + H2O <=> 4-Aminobutanoate + NADH + H+ | 4-Aminobutyraldehyde + NAD+ + H2O ⇌ NADH + 4-Aminobutanoate + H+ | cytoplasmic | 1.2.1.19, 1.2.1.3 | Afer_0265 or Afer_0573 | -
L-Tyrosine + 2-Oxoglutarate <=> 3-(4-Hydroxyphenyl)pyruvate + L-Glutamate | L-Tyrosine + 2-Oxoglutarate ⇌ 3-(4-Hydroxyphenyl)pyruvate + L-Glutamate | cytoplasmic | 2.6.1.57, 2.6.1.5, 2.6.1.1, 2.6.1.9 | Afer_1531 or Afer_1110 | -
N-Succinyl-2-L-amino-6-oxoheptanedioate + L-Glutamate => N-Succinyl-LL-2,6-diaminoheptanedioate + 2-Oxoglutarate | L-Glutamate + N-Succinyl-2-L-amino-6-oxoheptanedioate → N-Succinyl-LL-2,6-diaminoheptanedioate + 2-Oxoglutarate | cytoplasmic | 2.6.1.17 | Afer_1935 | -
L-Glutamine + 2-Oxoglutarate + NADPH + H+ => 2 L-Glutamate + NADP+ | NADPH + L-Glutamine + 2-Oxoglutarate + H+ → NADP+ + 2 L-Glutamate | cytoplasmic | 1.4.1.13 | Afer_1987 or Afer_1450 | -
ATP + L-Glutamate + Ammonia => ADP + Orthophosphate + L-Glutamine | Ammonia + ATP + L-Glutamate → L-Glutamine + ADP + Orthophosphate | cytoplasmic | 6.3.1.2 | Afer_1967 or Afer_0871 or Afer_0242 or Afer_0243 | -
ATP + 5'-Phosphoribosyl-N-formylglycinamide + L-Glutamine + H2O => ADP + Orthophosphate + 2-(Formamido)-N1-(5'-phosphoribosyl)acetamidine + L-Glutamate | L-Glutamine + 5'-Phosphoribosyl-N-formylglycinamide + ATP + H2O → ADP + Orthophosphate + L-Glutamate + 2-(Formamido)-N1-(5'-phosphoribosyl)acetamidine | cytoplasmic | 6.3.5.3 | Afer_1954 and Afer_1952 and Afer_1953 | -
ATP + 2-(Formamido)-N1-(5'-phosphoribosyl)acetamidine => ADP + Orthophosphate + Aminoimidazole ribotide | ATP + 2-(Formamido)-N1-(5'-phosphoribosyl)acetamidine → ADP + Orthophosphate + Aminoimidazole ribotide | cytoplasmic | 6.3.3.1 | Afer_1943 | -
ATP + Aminoimidazole ribotide + HCO3- => ADP + Orthophosphate + 5-Carboxyamino-1-(5-phospho-D-ribosyl)imidazole | ATP + Aminoimidazole ribotide + HCO3- + H+ → ADP + Orthophosphate + 5-Carboxyamino-1-(5-phospho-D-ribosyl)imidazole | cytoplasmic | 6.3.4.18 | Afer_1474 | -
5-Carboxyamino-1-(5-phospho-D-ribosyl)imidazole => 1-(5-Phospho-D-ribosyl)-5-amino-4-imidazolecarboxylate | 5-Carboxyamino-1-(5-phospho-D-ribosyl)imidazole → 1-(5-Phospho-D-ribosyl)-5-amino-4-imidazolecarboxylate | cytoplasmic | 5.4.99.18 | Afer_1475 | -
ATP + 1-(5-Phospho-D-ribosyl)-5-amino-4-imidazolecarboxylate + L-Aspartate => ADP + Orthophosphate + 1-(5'-Phosphoribosyl)-5-amino-4-(N-succinocarboxamide)-imidazole | L-Aspartate + ATP + 1-(5-Phospho-D-ribosyl)-5-amino-4-imidazolecarboxylate → ADP + 1-(5'-Phosphoribosyl)-5-amino-4-(N-succinocarboxamide)-imidazole + Orthophosphate | cytoplasmic | 6.3.2.6 | Afer_1955 | -
1-(5'-Phosphoribosyl)-5-amino-4-(N-succinocarboxamide)-imidazole <=> Fumarate + 1-(5'-Phosphoribosyl)-5-amino-4-imidazolecarboxamide | 1-(5'-Phosphoribosyl)-5-amino-4-(N-succinocarboxamide)-imidazole ⇌ Fumarate + 1-(5'-Phosphoribosyl)-5-amino-4-imidazolecarboxamide | cytoplasmic | 4.3.2.2 | Afer_1956 | -
10-Formyltetrahydrofolate + 1-(5'-Phosphoribosyl)-5-amino-4-imidazolecarboxamide <=> Tetrahydrofolate + 1-(5'-Phosphoribosyl)-5-formamido-4-imidazolecarboxamide | 10-Formyltetrahydrofolate + 1-(5'-Phosphoribosyl)-5-amino-4-imidazolecarboxamide ⇌ Tetrahydrofolate + 1-(5'-Phosphoribosyl)-5-formamido-4-imidazolecarboxamide | cytoplasmic | - | - | -
IMP + H2O <=> 1-(5'-Phosphoribosyl)-5-formamido-4-imidazolecarboxamide | IMP + H2O ⇌ 1-(5'-Phosphoribosyl)-5-formamido-4-imidazolecarboxamide | cytoplasmic | 3.5.4.10 | Afer_0322 | -
[Protein]-S8-aminomethyldihydrolipoyllysine + Tetrahydrofolate <=> Dihydrolipoylprotein + 5,10-Methylenetetrahydrofolate + Ammonia | Tetrahydrofolate + [Protein]-S8-aminomethyldihydrolipoyllysine ⇌ 5,10-Methylenetetrahydrofolate + Ammonia + Dihydrolipoylprotein | cytoplasmic | 2.1.2.10 | Afer_1120 | -
5,10-Methylenetetrahydrofolate + 3-Methyl-2-oxobutanoic acid + H2O <=> Tetrahydrofolate + 2-Dehydropantoate | 5,10-Methylenetetrahydrofolate + H2O + 3-Methyl-2-oxobutanoic acid ⇌ Tetrahydrofolate + 2-Dehydropantoate | cytoplasmic | 2.1.2.11 | Afer_0040 | -
2-Dehydropantoate + NADPH + H+ => (R)-Pantoate + NADP+ | NADPH + H+ + 2-Dehydropantoate → NADP+ + (R)-Pantoate | cytoplasmic | 1.1.1.169 | - | -
ATP + (R)-Pantoate + beta-Alanine => AMP + Diphosphate + Pantothenate | beta-Alanine + (R)-Pantoate + ATP → Diphosphate + Pantothenate + AMP | cytoplasmic | 6.3.2.1 | Afer_1908 | -
ATP + Pantothenate => ADP + D-4'-Phosphopantothenate | Pantothenate + ATP → ADP + D-4'-Phosphopantothenate | cytoplasmic | 2.7.1.33 | Afer_1907 | -
Glycine + Tetrahydrofolate + NAD+ => 5,10-Methylenetetrahydrofolate + Ammonia + CO2 + NADH + H+ | Tetrahydrofolate + Glycine + NAD+ → 5,10-Methylenetetrahydrofolate + Ammonia + CO2 + NADH + H+ | cytoplasmic | 1.4.4.2, 2.1.2.10, 1.8.1.4 | Afer_0717 or Afer_1119 or Afer_1118 or Afer_0293 or Afer_0826 or Afer_1120 | -
5,10-Methylenetetrahydrofolate + dUMP + NADPH + H+ => Tetrahydrofolate + dTMP + NADP+ | 5,10-Methylenetetrahydrofolate + dUMP + NADPH + H+ → dTMP + Tetrahydrofolate + NADP+ | cytoplasmic | 2.1.1.148 | Afer_0919 | -
ATP + dTMP => ADP + dTDP | dTMP + ATP → ADP + dTDP | cytoplasmic | 2.7.4.9, 2.7.4.12 | Afer_1920 | -
ATP + dTDP => ADP + dTTP | ATP + dTDP → dTTP + ADP | cytoplasmic | 2.7.4.6 | Afer_0765 | -
10-Formyltetrahydrofolate + 5'-Phosphoribosylglycinamide <=> Tetrahydrofolate + 5'-Phosphoribosyl-N-formylglycinamide | 5'-Phosphoribosylglycinamide + 10-Formyltetrahydrofolate ⇌ Tetrahydrofolate + 5'-Phosphoribosyl-N-formylglycinamide | cytoplasmic | 2.1.2.2 | Afer_0321 | -
5'-Phosphoribosylglycinamide + 5,10-Methenyltetrahydrofolate + H2O <=> 5'-Phosphoribosyl-N-formylglycinamide + Tetrahydrofolate | 5'-Phosphoribosylglycinamide + 5,10-Methenyltetrahydrofolate + H2O ⇌ Tetrahydrofolate + 5'-Phosphoribosyl-N-formylglycinamide + H+ | cytoplasmic | 2.1.2.2 | Afer_0321 | -
Tetrahydrofolate + 2 NADP+ => Folate + 2 NADPH + 2 H+ | Tetrahydrofolate + 2 NADP+ → Folate + 2 NADPH + 2 H+ | cytoplasmic | 1.5.1.3 | Afer_0749 | -
Dihydrofolate + NADP+ <=> Folate + NADPH + H+ | NADP+ + Dihydrofolate ⇌ Folate + NADPH + H+ | cytoplasmic | 1.5.1.3 | Afer_0749 | -
Dihydrofolate + NAD+ <=> Folate + NADH + H+ | Dihydrofolate + NAD+ ⇌ Folate + NADH + H+ | cytoplasmic | 1.5.1.3 | Afer_0749 | -
Tetrahydrofolate + 2 NAD+ => Folate + 2 NADH + 2 H+ | Tetrahydrofolate + 2 NAD+ → Folate + 2 NADH + 2 H+ | cytoplasmic | 1.5.1.3 | Afer_0749 | -
Tetrahydrofolate + N-Formimino-L-glutamate => 5-Formiminotetrahydrofolate + L-Glutamate | Tetrahydrofolate + N-Formimino-L-glutamate → 5-Formiminotetrahydrofolate + L-Glutamate | cytoplasmic | 2.1.2.5 | Afer_0329 | -
5-Formiminotetrahydrofolate + H+ <=> 5,10-Methenyltetrahydrofolate + Ammonia | 5-Formiminotetrahydrofolate + H+ ⇌ Ammonia + 5,10-Methenyltetrahydrofolate | cytoplasmic | 4.3.1.4 | Afer_0329 | -
5,10-Methenyltetrahydrofolate + H2O <=> 10-Formyltetrahydrofolate + H+ | 5,10-Methenyltetrahydrofolate + H2O ⇌ 10-Formyltetrahydrofolate + H+ | cytoplasmic | 3.5.4.9 | Afer_0323 | -
5,10-Methylenetetrahydrofolate + NADP+ <=> 5,10-Methenyltetrahydrofolate + NADPH | 5,10-Methylenetetrahydrofolate + NADP+ ⇌ NADPH + 5,10-Methenyltetrahydrofolate | cytoplasmic | 1.5.1.5 | Afer_0323 | -
ATP + L-Glutamate => ADP + L-Glutamyl 5-phosphate | ATP + L-Glutamate → ADP + L-Glutamyl 5-phosphate | cytoplasmic | 2.7.2.11 | Afer_0774 | -
L-Glutamyl 5-phosphate + NADPH + H+ => L-Glutamate 5-semialdehyde + Orthophosphate + NADP+ | NADPH + L-Glutamyl 5-phosphate + H+ → L-Glutamate 5-semialdehyde + NADP+ + Orthophosphate | cytoplasmic | 1.2.1.41 | Afer_0782 | -
L-Glutamate 5-semialdehyde <=> (S)-1-Pyrroline-5-carboxylate + H2O | L-Glutamate 5-semialdehyde ⇌ (S)-1-Pyrroline-5-carboxylate + H2O | cytoplasmic | - | - | -
(S)-1-Pyrroline-5-carboxylate + NADPH + H+ => L-Proline + NADP+ | NADPH + (S)-1-Pyrroline-5-carboxylate + H+ → NADP+ + L-Proline | cytoplasmic | 1.5.1.2 | Afer_0357 | -
(S)-1-Pyrroline-5-carboxylate + NADH + H+ => L-Proline + NAD+ | (S)-1-Pyrroline-5-carboxylate + NADH + H+ → NAD+ + L-Proline | cytoplasmic | 1.5.1.2 | Afer_0357 | -
(S)-1-Pyrroline-5-carboxylate + NADP+ + 2 H2O => L-Glutamate + NADPH + H+ | NADP+ + (S)-1-Pyrroline-5-carboxylate + 2 H2O → NADPH + L-Glutamate + H+ | cytoplasmic | 1.2.1.88 | Afer_1378 | -
L-Valine + 2-Oxoglutarate <=> 3-Methyl-2-oxobutanoic acid + L-Glutamate | L-Valine + 2-Oxoglutarate ⇌ L-Glutamate + 3-Methyl-2-oxobutanoic acid | cytoplasmic | 2.6.1.42, 2.6.1.6 | Afer_1537 | -
O-Phospho-L-serine + 2-Oxoglutarate <=> 3-Phosphonooxypyruvate + L-Glutamate | O-Phospho-L-serine + 2-Oxoglutarate ⇌ 3-Phosphonooxypyruvate + L-Glutamate | cytoplasmic | 2.6.1.52 | Afer_1532 | -
3-Phospho-D-glycerate + NAD+ <=> 3-Phosphonooxypyruvate + NADH + H+ | NAD+ + 3-Phospho-D-glycerate ⇌ 3-Phosphonooxypyruvate + NADH + H+ | cytoplasmic | 1.1.1.95 | Afer_1530 | -
L-Histidinol phosphate + 2-Oxoglutarate <=> 3-(Imidazol-4-yl)-2-oxopropyl phosphate + L-Glutamate | L-Histidinol phosphate + 2-Oxoglutarate ⇌ 3-(Imidazol-4-yl)-2-oxopropyl phosphate + L-Glutamate | cytoplasmic | 2.6.1.9 | Afer_1110 | -
L-Leucine + 2-Oxoglutarate <=> 4-Methyl-2-oxopentanoate + L-Glutamate | L-Leucine + 2-Oxoglutarate ⇌ 4-Methyl-2-oxopentanoate + L-Glutamate | cytoplasmic | 2.6.1.42, 2.6.1.67, 2.6.1.6 | Afer_1537 | -
ATP + Dihydropteroate + L-Glutamate => ADP + Orthophosphate + Dihydrofolate | Dihydropteroate + ATP + L-Glutamate → ADP + Orthophosphate + Dihydrofolate | cytoplasmic | 6.3.2.17, 6.3.2.12 | Afer_0764 or Afer_0764 | -
Dihydrofolate + NADPH + H+ => Tetrahydrofolate + NADP+ | NADPH + Dihydrofolate + H+ → NADP+ + Tetrahydrofolate | cytoplasmic | 1.5.1.3 | Afer_0749 | -
5,10-Methylenetetrahydrofolate + Glycine + H2O <=> Tetrahydrofolate + L-Serine | 5,10-Methylenetetrahydrofolate + Glycine + H2O ⇌ L-Serine + Tetrahydrofolate | cytoplasmic | 2.1.2.1 | Afer_1805 | -
L-Serine + 5,6,7,8-Tetrahydromethanopterin <=> 5,10-Methylenetetrahydromethanopterin + Glycine + H2O | L-Serine + 5,6,7,8-Tetrahydromethanopterin ⇌ Glycine + 5,10-Methylenetetrahydromethanopterin + H2O | cytoplasmic | 2.1.2.1 | Afer_1805 | -
ATP + 5-Phosphoribosylamine + Glycine => ADP + Orthophosphate + 5'-Phosphoribosylglycinamide | 5-Phosphoribosylamine + Glycine + ATP → ADP + 5'-Phosphoribosylglycinamide + Orthophosphate | cytoplasmic | 6.3.4.13 | Afer_1957 | -
Glycine + Oxygen => Iminoglycine + Hydrogen peroxide | Oxygen + Glycine → Iminoglycine + Hydrogen peroxide | cytoplasmic | 1.4.3.19 | Afer_1152 | -
Glycine + Lipoylprotein <=> [Protein]-S8-aminomethyldihydrolipoyllysine + CO2 | Glycine + Lipoylprotein ⇌ CO2 + [Protein]-S8-aminomethyldihydrolipoyllysine | cytoplasmic | 1.4.4.2 | Afer_1119 or Afer_1118 | -
L-Threonine <=> Glycine + Acetaldehyde | L-Threonine ⇌ Glycine + Acetaldehyde | cytoplasmic | 4.1.2.48, 4.1.2.5 | Afer_0679 | -
Acetaldehyde + NAD+ + H2O => Acetate + NADH + H+ | NAD+ + H2O + Acetaldehyde → Acetate + NADH + H+ | cytoplasmic | 1.2.1.5, 1.2.1.3 | Afer_0265 | -
Glycine + H2O + Oxygen => Glyoxylate + Ammonia + Hydrogen peroxide | Oxygen + Glycine + H2O → Glyoxylate + Ammonia + Hydrogen peroxide | cytoplasmic | 1.4.3.3, 1.4.3.19 | Afer_1152 | -
Acetyl-CoA + H2O + Glyoxylate => (S)-Malate + CoA | Glyoxylate + H2O + Acetyl-CoA → (S)-Malate + CoA | cytoplasmic | 2.3.3.9 | - | -
(S)-Malate + NADP+ => Pyruvate + CO2 + NADPH + H+ | (S)-Malate + NADP+ → NADPH + CO2 + Pyruvate + H+ | cytoplasmic | 1.1.1.40 | Afer_1947 or Afer_0622 | -
Pyruvate + D-Glyceraldehyde 3-phosphate => 1-Deoxy-D-xylulose 5-phosphate + CO2 | D-Glyceraldehyde 3-phosphate + Pyruvate → CO2 + 1-Deoxy-D-xylulose 5-phosphate | cytoplasmic | 2.2.1.7 | Afer_0479 | -
2-C-Methyl-D-erythritol 4-phosphate + NADP+ <=> 1-Deoxy-D-xylulose 5-phosphate + NADPH + H+ | NADP+ + 2-C-Methyl-D-erythritol 4-phosphate ⇌ NADPH + 1-Deoxy-D-xylulose 5-phosphate + H+ | cytoplasmic | 1.1.1.267 | Afer_0631 | -
L-Aspartate 4-semialdehyde + Pyruvate => (2S,4S)-4-Hydroxy-2,3,4,5-tetrahydrodipicolinate + H2O | L-Aspartate 4-semialdehyde + Pyruvate → (2S,4S)-4-Hydroxy-2,3,4,5-tetrahydrodipicolinate + H2O | cytoplasmic | 4.3.3.7 | Afer_0646 | -
(2S,4S)-4-Hydroxy-2,3,4,5-tetrahydrodipicolinate + NADPH + H+ => 2,3,4,5-Tetrahydrodipicolinate + NADP+ + H2O | (2S,4S)-4-Hydroxy-2,3,4,5-tetrahydrodipicolinate + NADPH + H+ → NADP+ + 2,3,4,5-Tetrahydrodipicolinate + H2O | cytoplasmic | 1.17.1.8 | Afer_0645 | -
Succinyl-CoA + 2,3,4,5-Tetrahydrodipicolinate + H2O => CoA + N-Succinyl-2-L-amino-6-oxoheptanedioate | Succinyl-CoA + 2,3,4,5-Tetrahydrodipicolinate + H2O → CoA + N-Succinyl-2-L-amino-6-oxoheptanedioate | cytoplasmic | 2.3.1.117 | Afer_0660 | -
LL-2,6-Diaminoheptanedioate + 2-Oxoglutarate <=> 2,3,4,5-Tetrahydrodipicolinate + L-Glutamate + H2O | LL-2,6-Diaminoheptanedioate + 2-Oxoglutarate ⇌ 2,3,4,5-Tetrahydrodipicolinate + L-Glutamate + H2O | cytoplasmic | 2.6.1.83 | Afer_0939 or Afer_0659 | -
tRNA(Glu) + L-Glutamate + ATP => L-Glutamyl-tRNA(Glu) + Diphosphate + AMP | ATP + tRNA(Glu) + L-Glutamate → Diphosphate + L-Glutamyl-tRNA(Glu) + AMP | cytoplasmic | 6.1.1.17, 6.1.1.24 | Afer_1528 or Afer_1528 | -
L-Glutamyl-tRNA(Glu) + NADPH + H+ => (S)-4-Amino-5-oxopentanoate + tRNA(Glu) + NADP+ | NADPH + L-Glutamyl-tRNA(Glu) + H+ → NADP+ + (S)-4-Amino-5-oxopentanoate + tRNA(Glu) | cytoplasmic | 1.2.1.70 | Afer_0249 | -
(S)-4-Amino-5-oxopentanoate => 5-Aminolevulinate | (S)-4-Amino-5-oxopentanoate → 5-Aminolevulinate | cytoplasmic | 5.4.3.8 | Afer_0253 or Afer_1983 | -
2 5-Aminolevulinate => Porphobilinogen + 2 H2O | 2 5-Aminolevulinate → 2 H2O + Porphobilinogen | cytoplasmic | 4.2.1.24 | Afer_0252 | -
4 Porphobilinogen + H2O => Hydroxymethylbilane + 4 Ammonia | H2O + 4 Porphobilinogen → 4 Ammonia + Hydroxymethylbilane | cytoplasmic | 2.5.1.61 | Afer_0250 | -
Hydroxymethylbilane => Uroporphyrinogen III + H2O | Hydroxymethylbilane → Uroporphyrinogen III + H2O | cytoplasmic | 4.2.1.75 | Afer_0251 | -
Uroporphyrinogen III => Coproporphyrinogen III + 4 CO2 | Uroporphyrinogen III → Coproporphyrinogen III + 4 CO2 | cytoplasmic | 4.1.1.37 | Afer_1830 | -
Coproporphyrinogen III + 3 Oxygen => Coproporphyrin III + 3 Hydrogen peroxide | 3 Oxygen + Coproporphyrinogen III → 3 Hydrogen peroxide + Coproporphyrin III | cytoplasmic | 1.3.3.15 | Afer_1831 | -
L-Glutamate + NADP+ + H2O <=> 2-Oxoglutarate + Ammonia + NADPH + H+ | NADP+ + L-Glutamate + H2O ⇌ NADPH + Ammonia + 2-Oxoglutarate + H+ | cytoplasmic | 1.4.1.4, 1.4.1.3, 1.4.1.13 | Afer_1987 or Afer_1450 | -
2-Oxoglutarate + CoA + NAD+ => Succinyl-CoA + CO2 + NADH + H+ | CoA + NAD+ + 2-Oxoglutarate → Succinyl-CoA + CO2 + NADH + H+ | cytoplasmic | 1.2.4.2, 2.3.1.61, 1.8.1.4 | Afer_0293 or Afer_1732 or Afer_0826 or Afer_0718 or Afer_0717 | -
(R)-Methylmalonyl-CoA <=> Succinyl-CoA | (R)-Methylmalonyl-CoA ⇌ Succinyl-CoA | cytoplasmic | 5.4.99.2 | Afer_0726 or Afer_0223 or (Afer_0223 and Afer_1791) or Afer_1791 or (Afer_0726 and Afer_0223) | -
ATP + Succinate + CoA <=> ADP + Orthophosphate + Succinyl-CoA | Succinate + CoA + ATP ⇌ Succinyl-CoA + ADP + Orthophosphate | cytoplasmic | 6.2.1.5 | Afer_0320 or Afer_0319 | -
Isochorismate + 2-Oxoglutarate => 2-Succinyl-5-enolpyruvyl-6-hydroxy-3-cyclohexene-1-carboxylate + CO2 | Isochorismate + 2-Oxoglutarate → 2-Succinyl-5-enolpyruvyl-6-hydroxy-3-cyclohexene-1-carboxylate + CO2 | cytoplasmic | 2.2.1.9 | Afer_1625 | -
2-Succinyl-5-enolpyruvyl-6-hydroxy-3-cyclohexene-1-carboxylate => (1R,6R)-6-Hydroxy-2-succinylcyclohexa-2,4-diene-1-carboxylate + Pyruvate | 2-Succinyl-5-enolpyruvyl-6-hydroxy-3-cyclohexene-1-carboxylate → (1R,6R)-6-Hydroxy-2-succinylcyclohexa-2,4-diene-1-carboxylate + Pyruvate | cytoplasmic | 4.2.99.20 | Afer_1626 | -
(1R,6R)-6-Hydroxy-2-succinylcyclohexa-2,4-diene-1-carboxylate => 2-Succinylbenzoate + H2O | (1R,6R)-6-Hydroxy-2-succinylcyclohexa-2,4-diene-1-carboxylate → 2-Succinylbenzoate + H2O | cytoplasmic | 4.2.1.113 | Afer_0655 | -
ATP + 2-Succinylbenzoate + CoA => AMP + Diphosphate + 2-Succinylbenzoyl-CoA | 2-Succinylbenzoate + CoA + ATP → Diphosphate + AMP + 2-Succinylbenzoyl-CoA | cytoplasmic | 6.2.1.26 | Afer_0798 or Afer_1628 or Afer_1367 | -
2-Succinylbenzoyl-CoA => 1,4-Dihydroxy-2-naphthoyl-CoA + H2O | 2-Succinylbenzoyl-CoA → 1,4-Dihydroxy-2-naphthoyl-CoA + H2O | cytoplasmic | 4.1.3.36 | Afer_0255 | -
1,4-Dihydroxy-2-naphthoyl-CoA + H2O => 1,4-Dihydroxy-2-naphthoate + CoA | 1,4-Dihydroxy-2-naphthoyl-CoA + H2O → CoA + 1,4-Dihydroxy-2-naphthoate | cytoplasmic | 3.1.2.28 | - | -
all-trans-Polyprenyl diphosphate + 1,4-Dihydroxy-2-naphthoate => Demethylmenaquinol + Diphosphate + CO2 | all-trans-Nonaprenyl diphosphate + 1,4-Dihydroxy-2-naphthoate → Diphosphate + CO2 + demethylmenaquinol-9 | cytoplasmic | 2.5.1.74 | Afer_1627 | -
Demethylmenaquinol + S-Adenosyl-L-methionine => Menaquinol + S-Adenosyl-L-homocysteine | demethylmenaquinol-9 + S-Adenosyl-L-methionine → Menaquinol-9 + S-Adenosyl-L-homocysteine | cytoplasmic | 2.1.1.163 | Afer_0842 | -
S-Adenosyl-L-homocysteine + H2O => Adenosine + L-Homocysteine | H2O + S-Adenosyl-L-homocysteine → Adenosine + L-Homocysteine | cytoplasmic | 3.3.1.1 | Afer_1765 | -
ATP + Adenosine => ADP + AMP | Adenosine + ATP → ADP + AMP | cytoplasmic | 2.7.1.74, 2.7.1.20 | - | -
L-Homocysteine + H2O => Hydrogen sulfide + Ammonia + 2-Oxobutanoate | L-Homocysteine + H2O → 2-Oxobutanoate + Ammonia + Hydrogen sulfide | cytoplasmic | 4.4.1.2 | Afer_1495 | -
2 Pyruvate => (S)-2-Acetolactate + CO2 | 2 Pyruvate → (S)-2-Acetolactate + CO2 | cytoplasmic | 2.2.1.6 | Afer_1546 or Afer_1547 or Afer_1601 | -
(S)-2-Acetolactate <=> 3-Hydroxy-3-methyl-2-oxobutanoic acid | (S)-2-Acetolactate ⇌ 3-Hydroxy-3-methyl-2-oxobutanoic acid | cytoplasmic | 1.1.1.86, 5.4.99.3 | Afer_1545 | -
3-Hydroxy-3-methyl-2-oxobutanoic acid + NADPH + H+ => (R)-2,3-Dihydroxy-3-methylbutanoate + NADP+ | NADPH + 3-Hydroxy-3-methyl-2-oxobutanoic acid + H+ → NADP+ + (R)-2,3-Dihydroxy-3-methylbutanoate | cytoplasmic | 1.1.1.86 | Afer_1545 | -
(R)-2,3-Dihydroxy-3-methylbutanoate => 3-Methyl-2-oxobutanoic acid + H2O | (R)-2,3-Dihydroxy-3-methylbutanoate → H2O + 3-Methyl-2-oxobutanoic acid | cytoplasmic | 4.2.1.9 | Afer_1548 | -
(S)-2-Acetolactate + NADPH + H+ => (R)-2,3-Dihydroxy-3-methylbutanoate + NADP+ | NADPH + (S)-2-Acetolactate + H+ → NADP+ + (R)-2,3-Dihydroxy-3-methylbutanoate | cytoplasmic | 1.1.1.86 | Afer_1545 | -
ATP + Pyruvate + Orthophosphate <=> AMP + Phosphoenolpyruvate + Diphosphate | Orthophosphate + ATP + Pyruvate ⇌ Diphosphate + Phosphoenolpyruvate + AMP | cytoplasmic | 2.7.9.1 | Afer_1262 | -
2-Phospho-D-glycerate <=> Phosphoenolpyruvate + H2O | 2-Phospho-D-glycerate ⇌ Phosphoenolpyruvate + H2O | cytoplasmic | 4.2.1.11 | Afer_1589 | -
dGDP + Phosphoenolpyruvate => dGTP + Pyruvate | Phosphoenolpyruvate + dGDP → dGTP + Pyruvate | cytoplasmic | 2.7.1.40 | Afer_1114 | -
Chorismate + L-Glutamine <=> Anthranilate + Pyruvate + L-Glutamate | L-Glutamine + Chorismate ⇌ Anthranilate + L-Glutamate + Pyruvate | cytoplasmic | 4.1.3.27 | Afer_1103 or Afer_0086 | -
N-(5-Phospho-D-ribosyl)anthranilate + Diphosphate <=> Anthranilate + 5-Phospho-alpha-D-ribose 1-diphosphate | Diphosphate + N-(5-Phospho-D-ribosyl)anthranilate ⇌ Anthranilate + 5-Phospho-alpha-D-ribose 1-diphosphate | cytoplasmic | 2.4.2.18 | Afer_1468 | -
Quinolinate + 5-Phospho-alpha-D-ribose 1-diphosphate => Nicotinate D-ribonucleotide + Diphosphate + CO2 | Quinolinate + 5-Phospho-alpha-D-ribose 1-diphosphate + H+ → Diphosphate + CO2 + Nicotinate D-ribonucleotide | cytoplasmic | 2.4.2.19 | Afer_0958 | -
1-(5-Phospho-D-ribosyl)-ATP + Diphosphate <=> ATP + 5-Phospho-alpha-D-ribose 1-diphosphate | 1-(5-Phospho-D-ribosyl)-ATP + Diphosphate ⇌ ATP + 5-Phospho-alpha-D-ribose 1-diphosphate | cytoplasmic | 2.4.2.17 | Afer_1681 | -
Orotidine 5'-phosphate + Diphosphate <=> Orotate + 5-Phospho-alpha-D-ribose 1-diphosphate | Diphosphate + Orotidine 5'-phosphate ⇌ Orotate + 5-Phospho-alpha-D-ribose 1-diphosphate | cytoplasmic | 2.4.2.10 | Afer_1944 | -
Hypoxanthine + 5-Phospho-alpha-D-ribose 1-diphosphate => IMP + Diphosphate | Hypoxanthine + 5-Phospho-alpha-D-ribose 1-diphosphate → Diphosphate + IMP | cytoplasmic | 2.4.2.8 | Afer_1913 | -
GTP + IMP + L-Aspartate => GDP + Orthophosphate + N6-(1,2-Dicarboxyethyl)-AMP | L-Aspartate + GTP + IMP → Orthophosphate + GDP + N6-(1,2-Dicarboxyethyl)-AMP | cytoplasmic | 6.3.4.4 | Afer_1958 | -
N6-(1,2-Dicarboxyethyl)-AMP <=> Fumarate + AMP | N6-(1,2-Dicarboxyethyl)-AMP ⇌ Fumarate + AMP | cytoplasmic | 4.3.2.2 | Afer_1956 | -
(S)-Malate <=> Fumarate + H2O | (S)-Malate ⇌ Fumarate + H2O | cytoplasmic | 4.2.1.2 | Afer_1786 | -
L-Aspartate + Fumarate => Succinate + Iminoaspartate | L-Aspartate + Fumarate → Succinate + Iminoaspartate | cytoplasmic | 1.4.3.16 | Afer_0312 or Afer_0959 | -
Iminoaspartate + Glycerone phosphate => Quinolinate + 2 H2O + Orthophosphate | Iminoaspartate + Glycerone phosphate → Quinolinate + Orthophosphate + 2 H2O | cytoplasmic | 2.5.1.72 | Afer_0960 | -
Isocitrate <=> Succinate + Glyoxylate | Isocitrate ⇌ Glyoxylate + Succinate | cytoplasmic | 4.1.3.1 | - | -
N-(L-Arginino)succinate <=> Fumarate + L-Arginine | N-(L-Arginino)succinate ⇌ Fumarate + L-Arginine | cytoplasmic | 4.3.2.1 | Afer_1658 | -
IMP + NAD+ + H2O <=> Xanthosine 5'-phosphate + NADH + H+ | IMP + NAD+ + H2O ⇌ NADH + Xanthosine 5'-phosphate + H+ | cytoplasmic | 1.1.1.205 | Afer_0459 | -
ATP + Xanthosine 5'-phosphate + Ammonia => AMP + Diphosphate + GMP | Ammonia + ATP + Xanthosine 5'-phosphate → Diphosphate + AMP + GMP | cytoplasmic | 6.3.5.2 | Afer_0460 | -
ATP + GMP <=> ADP + GDP | ATP + GMP ⇌ ADP + GDP | cytoplasmic | 2.7.4.8 | Afer_1695 | -
ATP + Xanthosine 5'-phosphate + L-Glutamine + H2O => AMP + Diphosphate + GMP + L-Glutamate | L-Glutamine + ATP + H2O + Xanthosine 5'-phosphate → Diphosphate + AMP + L-Glutamate + GMP | cytoplasmic | 6.3.5.2 | Afer_0460 | -
L-Glutamate + Oxaloacetate <=> 2-Oxoglutarate + L-Aspartate | Oxaloacetate + L-Glutamate ⇌ L-Aspartate + 2-Oxoglutarate | cytoplasmic | - | - | -
Isocitrate + NADP+ <=> 2-Oxoglutarate + CO2 + NADPH + H+ | NADP+ + Isocitrate ⇌ NADPH + CO2 + 2-Oxoglutarate + H+ | cytoplasmic | 1.1.1.42 | Afer_1881 | -
L-Glutamate + NAD+ + H2O <=> 2-Oxoglutarate + Ammonia + NADH + H+ | NAD+ + L-Glutamate + H2O ⇌ Ammonia + NADH + 2-Oxoglutarate + H+ | cytoplasmic | 1.4.1.2, 1.4.1.3, 1.4.1.14 | Afer_0272 | -
ATP + L-Citrulline + L-Aspartate => AMP + Diphosphate + N-(L-Arginino)succinate | L-Aspartate + L-Citrulline + ATP → Diphosphate + N-(L-Arginino)succinate + AMP | cytoplasmic | 6.3.4.5 | Afer_1659 | -
L-Aspartate + Oxygen => Iminoaspartate + Hydrogen peroxide | Oxygen + L-Aspartate → Iminoaspartate + Hydrogen peroxide | cytoplasmic | 1.4.3.16 | Afer_0959 or Afer_0312 | -
L-Aspartate => beta-Alanine + CO2 | L-Aspartate → beta-Alanine + CO2 | cytoplasmic | 4.1.1.15, 4.1.1.11 | Afer_1640 | -
L-Aspartate + H2O + Oxygen => Oxaloacetate + Ammonia + Hydrogen peroxide | Oxygen + L-Aspartate + H2O → Ammonia + Hydrogen peroxide + Oxaloacetate | cytoplasmic | 1.4.3.2, 1.4.3.16 | Afer_0312 or Afer_0959 | -
GTP + Oxaloacetate => GDP + Phosphoenolpyruvate + CO2 | GTP + Oxaloacetate → Phosphoenolpyruvate + CO2 + GDP | cytoplasmic | 4.1.1.32 | Afer_0693 | -
dADP + Phosphoenolpyruvate => dATP + Pyruvate | dADP + Phosphoenolpyruvate → dATP + Pyruvate | cytoplasmic | 2.7.1.40 | Afer_1114 | -
H2O + CO2 + Phosphoenolpyruvate => Orthophosphate + Oxaloacetate | Phosphoenolpyruvate + CO2 + H2O → Orthophosphate + Oxaloacetate | cytoplasmic | 4.1.1.31 | Afer_0101 | -
ITP + Oxaloacetate <=> IDP + Phosphoenolpyruvate + CO2 | ITP + Oxaloacetate ⇌ Phosphoenolpyruvate + CO2 + IDP | cytoplasmic | 4.1.1.32 | Afer_0693 | -
ATP + IDP <=> ADP + ITP | ATP + IDP ⇌ ITP + ADP | cytoplasmic | 2.7.4.6 | Afer_0765 | -
ITP + H2O => IMP + Diphosphate | ITP + H2O → Diphosphate + IMP | cytoplasmic | 3.6.1.8, 3.6.1.66 | Afer_1750 | -
ADP + Phosphoenolpyruvate => ATP + Pyruvate | ADP + Phosphoenolpyruvate → ATP + Pyruvate | cytoplasmic | 2.7.1.40 | Afer_1114 | -
Phosphoenolpyruvate + Shikimate 3-phosphate <=> Orthophosphate + 5-O-(1-Carboxyvinyl)-3-phosphoshikimate | Phosphoenolpyruvate + Shikimate 3-phosphate ⇌ 5-O-(1-Carboxyvinyl)-3-phosphoshikimate + Orthophosphate | cytoplasmic | 2.5.1.19 | Afer_1354 | -
5-O-(1-Carboxyvinyl)-3-phosphoshikimate => Chorismate + Orthophosphate | 5-O-(1-Carboxyvinyl)-3-phosphoshikimate → Orthophosphate + Chorismate | cytoplasmic | 4.2.3.5 | Afer_1718 | -
Chorismate + Ammonia => Anthranilate + Pyruvate + H2O | Ammonia + Chorismate → Anthranilate + H2O + Pyruvate | cytoplasmic | 4.1.3.27 | Afer_1103 or Afer_0086 | -
Chorismate <=> Prephenate | Chorismate ⇌ Prephenate | cytoplasmic | 5.4.99.5 | Afer_1355 | -
Prephenate + NAD+ => 3-(4-Hydroxyphenyl)pyruvate + CO2 + NADH + H+ | NAD+ + Prephenate → 3-(4-Hydroxyphenyl)pyruvate + CO2 + NADH + H+ | cytoplasmic | 1.3.1.12 | Afer_1157 | -
Prephenate <=> Phenylpyruvate + H2O + CO2 | Prephenate ⇌ Phenylpyruvate + CO2 + H2O | cytoplasmic | 4.2.1.91, 4.2.1.51 | Afer_0097 | -
Chorismate <=> Isochorismate | Chorismate ⇌ Isochorismate | cytoplasmic | 5.4.4.2 | Afer_0843 | -
Phosphoenolpyruvate + D-Erythrose 4-phosphate + H2O <=> 2-Dehydro-3-deoxy-D-arabino-heptonate 7-phosphate + Orthophosphate | D-Erythrose 4-phosphate + Phosphoenolpyruvate + H2O ⇌ 2-Dehydro-3-deoxy-D-arabino-heptonate 7-phosphate + Orthophosphate | cytoplasmic | 2.5.1.54 | Afer_0792 | -
2-Dehydro-3-deoxy-D-arabino-heptonate 7-phosphate => 3-Dehydroquinate + Orthophosphate | 2-Dehydro-3-deoxy-D-arabino-heptonate 7-phosphate → 3-Dehydroquinate + Orthophosphate | cytoplasmic | 4.2.3.4 | Afer_1717 | -
3-Dehydroquinate <=> 3-Dehydroshikimate + H2O | 3-Dehydroquinate ⇌ 3-Dehydroshikimate + H2O | cytoplasmic | 4.2.1.10 | Afer_1716 | -
3-Dehydroshikimate + NADPH + H+ => Shikimate + NADP+ | 3-Dehydroshikimate + NADPH + H+ → Shikimate + NADP+ | cytoplasmic | 1.1.1.25, 1.1.1.282 | Afer_0954 | -
ATP + Shikimate => ADP + Shikimate 3-phosphate | Shikimate + ATP → ADP + Shikimate 3-phosphate | cytoplasmic | 2.7.1.71 | Afer_0225 | -
GDP + Phosphoenolpyruvate => GTP + Pyruvate | Phosphoenolpyruvate + GDP → GTP + Pyruvate | cytoplasmic | 2.7.1.40 | Afer_1114 | -
NADH + Oxaloacetate + H+ <=> NAD+ + (S)-Malate | Oxaloacetate + NADH + H+ ⇌ (S)-Malate + NAD+ | cytoplasmic | 1.1.1.37 | Afer_1880 | -
Oxaloacetate => Pyruvate + CO2 | Oxaloacetate → CO2 + Pyruvate | cytoplasmic | 1.1.1.38, 1.1.1.40, 4.1.1.112 | Afer_1947 or Afer_0622 | -
ATP + L-Aspartate => ADP + 4-Phospho-L-aspartate | L-Aspartate + ATP → ADP + 4-Phospho-L-aspartate | cytoplasmic | 2.7.2.4 | Afer_0111 | -
L-Aspartate 4-semialdehyde + Orthophosphate + NADP+ <=> 4-Phospho-L-aspartate + NADPH + H+ | NADP+ + L-Aspartate 4-semialdehyde + Orthophosphate ⇌ NADPH + H+ + 4-Phospho-L-aspartate | cytoplasmic | 1.2.1.11 | Afer_0112 | -
Carbamoyl phosphate + L-Aspartate <=> Orthophosphate + N-Carbamoyl-L-aspartate | L-Aspartate + Carbamoyl phosphate ⇌ N-Carbamoyl-L-aspartate + Orthophosphate | cytoplasmic | 2.1.3.2 | Afer_1702 | -
(S)-Dihydroorotate + H2O <=> N-Carbamoyl-L-aspartate | H2O + (S)-Dihydroorotate ⇌ N-Carbamoyl-L-aspartate | cytoplasmic | 3.5.2.3 | Afer_1701 | -
N-Acetylornithine + L-Glutamate => L-Ornithine + N-Acetyl-L-glutamate | N-Acetylornithine + L-Glutamate → N-Acetyl-L-glutamate + L-Ornithine | cytoplasmic | 2.3.1.35 | Afer_1664 | -
Acetyl-CoA + L-Glutamate <=> CoA + N-Acetyl-L-glutamate | L-Glutamate + Acetyl-CoA ⇌ N-Acetyl-L-glutamate + CoA | cytoplasmic | 2.3.1.1 | Afer_1664 | -
Carbamoyl phosphate + L-Ornithine <=> Orthophosphate + L-Citrulline | L-Ornithine + Carbamoyl phosphate ⇌ L-Citrulline + Orthophosphate | cytoplasmic | 2.4.1.70 | - | -
N-(5'-Phospho-D-1'-ribulosylformimino)-5-amino-1-(5''-phospho-D-ribosyl)-4-imidazolecarboxamide + L-Glutamine <=> D-erythro-1-(Imidazol-4-yl)glycerol 3-phosphate + 1-(5'-Phosphoribosyl)-5-amino-4-imidazolecarboxamide + L-Glutamate | N-(5'-Phospho-D-1'-ribulosylformimino)-5-amino-1-(5''-phospho-D-ribosyl)-4-imidazolecarboxamide + L-Glutamine ⇌ D-erythro-1-(Imidazol-4-yl)glycerol 3-phosphate + 1-(5'-Phosphoribosyl)-5-amino-4-imidazolecarboxamide + L-Glutamate | cytoplasmic | 4.3.2.10 | Afer_1108 or Afer_1106 | -
D-erythro-1-(Imidazol-4-yl)glycerol 3-phosphate => 3-(Imidazol-4-yl)-2-oxopropyl phosphate + H2O | D-erythro-1-(Imidazol-4-yl)glycerol 3-phosphate → 3-(Imidazol-4-yl)-2-oxopropyl phosphate + H2O | cytoplasmic | 4.2.1.19 | Afer_1109 | -